R_gnavus (DriesClose/Validation-PaRMMoSaHN): sucrose degradation V (sucrose alpha-glucosidase)
Organism: an organism or community that the file does not name
11 reactions and 10 genes.

1. sucrose glucohydrolase (rxn00575_c0), EC 3.2.1.26, 3.2.1.48
   H2O + Sucrose -> D-Glucose + D-Fructose  (cytosol)
   Genes: BPNJPA_01005 or BPNJPA_02925 or BPNJPA_03020 or BPNJPA_04105 or BPNJPA_04510 or BPNJPA_11540 or BPNJPA_13030

2. ATP:D-fructose 1-phosphotransferase (rxn00627_c0), EC 2.7.1.3
   ATP + D-Fructose -> H+ + ADP + D-fructose-1-phosphate  (cytosol)

3. D-Fructose 1-phosphate D-glyceraldehyde-3-phosphate-lyase (rxn01870_c0), EC 4.1.2.13, 4.1.2.7
   D-fructose-1-phosphate <-> Glycerone-phosphate + D-Glyceraldehyde  (cytosol)
   Genes: BPNJPA_01230 or BPNJPA_12325

4. D-glyceraldehyde-3-phosphate aldose-ketose-isomerase (rxn00747_c0), EC 5.3.1.1
   Glyceraldehyde3-phosphate <-> Glycerone-phosphate  (cytosol)
   Genes: BPNJPA_06125

5. D-fructose-1,6-bisphosphate D-glyceraldehyde-3-phosphate-lyase (glycerone-phosphate-forming) (rxn00786_c0), EC 4.1.2.13, 4.1.2.7
   D-fructose-1,6-bisphosphate <-> Glycerone-phosphate + Glyceraldehyde3-phosphate  (cytosol)
   Genes: BPNJPA_01230 or BPNJPA_12325

6. Sedoheptulose 1,7-bisphosphate D-glyceraldehyde-3-phosphate-lyase (rxn01334_c0), EC 4.1.2.13, 4.1.2.7
   Sedoheptulose 1,7-bisphosphate <-> Glycerone-phosphate + D-Erythrose4-phosphate  (cytosol)
   Genes: BPNJPA_01230 or BPNJPA_12325

7. beta-D-fructose-1,6-bisphosphate D-glyceraldehyde-3-phosphate-lyase (glycerone-phosphate-forming) (rxn15116_c0), EC 4.1.2.13, 4.1.2.7
   1,6-di-O-phosphonato-beta-D-fructofuranose <-> Glycerone-phosphate + Glyceraldehyde3-phosphate  (cytosol)
   Genes: BPNJPA_01230 or BPNJPA_12325

8. ATP:D-glyceraldehyde 3-phosphotransferase (rxn00780_c0), EC 2.7.1.28
   ATP + D-Glyceraldehyde -> H+ + ADP + Glyceraldehyde3-phosphate  (cytosol)

9. ATP:sedoheptulose 1-phosphotransferase (rxn02703_c0), EC 2.7.1.3
   ATP + Volemulose -> ADP + Sedoheptulose 1-phosphate  (cytosol)

10. sucrose alpha-glucohydrolase (rxn15069_c0), EC 3.2.1.26, 3.2.1.48
   H2O + Sucrose -> ALPHA-D-GLUCOSE + FRUCTOSE  (cytosol)
   Genes: BPNJPA_03020 or BPNJPA_04105 or BPNJPA_11540 or BPNJPA_13030

11. ATP:sedoheptulose 1-phosphotransferase (rxn15430_c0), EC 2.7.1.3
   ATP + beta-D-Sedoheptulose -> ADP + Sedoheptulose 1-phosphate  (cytosol)

Genes: BPNJPA_01005, BPNJPA_02925, BPNJPA_03020, BPNJPA_04105, BPNJPA_04510, BPNJPA_11540, BPNJPA_13030, BPNJPA_06125, BPNJPA_01230, BPNJPA_12325